Organism: Escherichia coli IAI1
Category: Metabolite Pathway / Metabolic

## Summary
The degradation of galactose, also known as Leloir pathway, requires 3 main enzymes once Beta-D-galactose has been converted to galactose through an Aldose-1-epimerase. These are: galactokinase , galactose-1-phosphate uridylyltransferase and UDP-glucose 4-epimerase. Beta-D-galactose can be uptaken from the environment through a galactose proton symporter. It can also be produced by lactose degradation involving a lactose permease to uptake lactose from the environment and a beta-galactosidase to turn lactose into Beta-D-galactose. Galactose is degraded through the following process: Beta-D-galactose is introduced into the cytoplasm through a galactose proton symporter, or it can be synthesized from an alpha lactose that is introduced into the cytoplasm through a lactose permease. Alpha lactose interacts with water through a beta-galactosidase resulting in a beta-D-glucose and beta-D-galactose. Beta-D-galactose is isomerized into D-galactose. D-Galactose undergoes phosphorylation through a galactokinase, hence producing galactose 1 phosphate. On the other side of the pathway, a gluose-1-phosphate (product of the interaction of alpha-D-glucose 6-phosphate with a phosphoglucomutase resulting in a alpha-D-glucose-1-phosphate, an isomer of Glucose 1-phosphate, or an isomer of Beta-D-glucose 1-phosphate) interacts with UTP and a hydrogen ion in order to produce a uridine diphosphate glucose. This is followed by the interaction of galactose-1-phosphate with an established amount of uridine diphosphate glucose through a galactose-1-phosphate uridylyltransferase, which in turn output a glucose-1-phosphate and a uridine diphosphate galactose. The glucose -1-phosphate is transformed into a uridine diphosphate glucose through UTP--glucose-1-phosphate uridylyltransferase. The product, uridine diphosphate glucose, can undergo a reversible reaction in which it can be turned into uridine diphosphategalactose through an UDP-glucose 4-epimerase, and so the cycle can keep going as long as more lactose or galactose is imported into the cell.

## References
PMID 3158881, PMID 8905232, PMID 9278503, PMID 7966338, PMID 6313347, PMID 17126292, PMID 9097039, PMID 16738553, PMID 1530890, PMID 14702039

Pathway: Galactose Degradation/Leloir Pathway (SMP0426849)